One subsystem of SRR9219863.asm1 (Gibbons-Lab/2021_microbiome_course_data), a genome-scale metabolic model of an organism or community that the file does not name: 57 reactions and 31 genes.
The model file names no subsystems; reactions are grouped by the subsystem or pathway that their identifiers have in BiGG, VMH, KEGG or MetaCyc, so a group may be only a fragment of its pathway.

1. Acyl-CoA dehydrogenase (octadecanoyl-CoA)
   FAD + Stearoyl-CoA (n-C18:0CoA) <-> FADH2 + Trans-Octadec-2-enoyl-CoA  (cytosol)
   Genes: k141_204_97 or k141_766_113

2. 3-cis-2-trans-enoyl-CoA isomerase, EC 5.3.3.8
   Octadecenoyl-CoA (n-C18:1CoA) <-> Trans-Octadec-2-enoyl-CoA  (cytosol)
   Genes: k141_204_100 or k141_37_7 or k141_37_8 or k141_613_1 or k141_716_80

3. 3-hydroxyacyl-CoA dehydratase (3-hydroxyoctadecanoyl-CoA), EC 4.2.1.134, 4.2.1.17
   (S)-3-Hydroxyoctadecanoyl-CoA <-> H2O + Trans-Octadec-2-enoyl-CoA  (cytosol)
   Genes: k141_204_100 or k141_37_7 or k141_37_8 or k141_613_1 or k141_716_80 or k141_745_87

4. 3-cis-2-trans-enoyl-CoA isomerase, EC 5.3.3.8
   Tetradecenoyl-CoA (n-C14:1CoA) <-> Trans-Tetradec-2-enoyl-CoA  (cytosol)
   Genes: k141_204_100 or k141_37_7 or k141_37_8 or k141_613_1 or k141_716_80

5. Acyl-CoA dehydrogenase (tetradecanoyl-CoA), EC 1.3.3.6, 1.3.8.7, 1.3.8.8, 1.3.8.9, 1.3.99.-, 1.3.99.3
   FAD + Tetradecanoyl-CoA (n-C14:0CoA) <-> FADH2 + Trans-Tetradec-2-enoyl-CoA  (cytosol)
   Genes: k141_204_97 or k141_766_113

6. 3-hydroxyacyl-CoA dehydratase (3-hydroxytetradecanoyl-CoA), EC 4.2.1.17, 4.2.1.74
   (S)-3-Hydroxytetradecanoyl-CoA <-> H2O + Trans-Tetradec-2-enoyl-CoA  (cytosol)
   Genes: k141_204_100 or k141_37_7 or k141_37_8 or k141_37_9 or k141_613_1 or k141_716_80 or k141_745_87

7. 3-cis-2-trans-enoyl-CoA isomerase, EC 5.3.3.8
   Hexadecenoyl-CoA (n-C16:1CoA) <-> Trans-Hexadec-2-enoyl-CoA  (cytosol)
   Genes: k141_204_100 or k141_37_7 or k141_37_8 or k141_613_1 or k141_716_80

8. Acyl-CoA dehydrogenase (hexadecanoyl-CoA), EC 1.3.3.6, 1.3.8.7, 1.3.8.8, 1.3.8.9, 1.3.99.-, 1.3.99.3
   FAD + Palmitoyl-CoA (n-C16:0CoA) <-> FADH2 + Trans-Hexadec-2-enoyl-CoA  (cytosol)
   Genes: k141_204_97 or k141_766_113

9. 3-hydroxyacyl-CoA dehydratase (3-hydroxyhexadecanoyl-CoA), EC 4.2.1.17, 4.2.1.74
   (S)-3-Hydroxyhexadecanoyl-CoA <-> H2O + Trans-Hexadec-2-enoyl-CoA  (cytosol)
   Genes: k141_204_100 or k141_37_7 or k141_37_8 or k141_613_1 or k141_716_80 or k141_745_87

10. 3-ketoacyl-CoA thiolase
   3-Oxododecanoyl-CoA + CoA -> Acetyl-CoA + Decanoyl-CoA (n-C10:0CoA)  (cytosol)
   Genes: k141_1164_174 or k141_716_79 or k141_745_88

11. Acetyl-CoA C-acetyltransferase, EC 2.3.1.9
   2 Acetyl-CoA <-> Acetoacetyl-CoA + CoA  (cytosol)
   Genes: k141_1164_174 or k141_212_186 or k141_372_1 or k141_37_11 or k141_716_79 or k141_745_88

12. 3-hydroxyacyl-CoA dehydrogenase (acetoacetyl-CoA), EC 1.1.1.35
   Acetoacetyl-CoA + H+ + NADH <-> (S)-3-Hydroxybutanoyl-CoA + NAD+  (cytosol)
   Genes: k141_37_9 or k141_716_80 or k141_745_87 or k141_887_117

13. 3-hydroxyacyl-CoA dehydratase (3-hydroxybutanoyl-CoA), EC 4.2.1.150, 4.2.1.17, 4.2.1.55
   (S)-3-Hydroxybutanoyl-CoA <-> Crotonoyl-CoA + H2O  (cytosol)
   Genes: k141_204_100 or k141_37_7 or k141_37_8 or k141_613_1 or k141_716_80 or k141_745_87

14. Acyl-CoA dehydrogenase (butanoyl-CoA)
   Crotonoyl-CoA + FADH2 -> Butanoyl-CoA + FAD  (cytosol)
   Genes: k141_677_18 or k141_677_21 or k141_916_2

15. Acetyl-CoA C-acyltransferase (butanoyl-CoA) (r), EC 2.3.1.16, 2.3.1.9
   Acetyl-CoA + Butanoyl-CoA <-> 3-Oxohexanoyl-CoA + CoA  (cytosol)
   Genes: k141_212_186 or k141_372_1 or k141_716_79 or k141_745_88

16. 3-ketoacyl-CoA thiolase
   3-Oxohexanoyl-CoA + CoA -> Acetyl-CoA + Butanoyl-CoA  (cytosol)
   Genes: k141_1164_174 or k141_716_79 or k141_745_88

17. Acetyl-CoA C-acyltransferase (hexanoyl-CoA) (r), EC 2.3.1.9
   Acetyl-CoA + Hexanoyl-CoA (n-C6:0CoA) <-> 3-Oxooctanoyl-CoA + CoA  (cytosol)
   Genes: k141_212_186 or k141_372_1 or k141_716_79 or k141_745_88

18. 3-ketoacyl-CoA thiolase
   3-Oxooctanoyl-CoA + CoA -> Acetyl-CoA + Hexanoyl-CoA (n-C6:0CoA)  (cytosol)
   Genes: k141_1164_174 or k141_716_79 or k141_745_88

19. Acetyl-CoA C-acyltransferase (octanoyl-CoA) (r), EC 2.3.1.16, 2.3.1.9
   Acetyl-CoA + Octanoyl-CoA (n-C8:0CoA) <-> 3-Oxodecanoyl-CoA + CoA  (cytosol)
   Genes: k141_212_186 or k141_372_1 or k141_716_79 or k141_745_88

20. 3-ketoacyl-CoA thiolase
   3-Oxodecanoyl-CoA + CoA -> Acetyl-CoA + Octanoyl-CoA (n-C8:0CoA)  (cytosol)
   Genes: k141_1164_174 or k141_716_79 or k141_745_88

21. Acetyl-CoA C-acyltransferase (decanoyl-CoA) (r), EC 2.3.1.9
   Acetyl-CoA + Decanoyl-CoA (n-C10:0CoA) <-> 3-Oxododecanoyl-CoA + CoA  (cytosol)
   Genes: k141_212_186 or k141_372_1 or k141_716_79 or k141_745_88

22. 3-hydroxyacyl-CoA dehydrogenase (3-oxododecanoyl-CoA), EC 1.1.1.211, 1.1.1.35
   3-Oxododecanoyl-CoA + H+ + NADH <-> (S)-3-Hydroxydodecanoyl-CoA + NAD+  (cytosol)
   Genes: k141_37_9 or k141_716_80 or k141_745_87

23. 3-hydroxyacyl-CoA dehydratase (3-hydroxydodecanoyl-CoA), EC 4.2.1.17, 4.2.1.74
   (S)-3-Hydroxydodecanoyl-CoA <-> Trans-Dodec-2-enoyl-CoA + H2O  (cytosol)
   Genes: k141_204_100 or k141_37_7 or k141_37_8 or k141_37_9 or k141_613_1 or k141_716_80 or k141_745_87

24. Acyl-CoA dehydrogenase (dodecanoyl-CoA), EC 1.3.3.6, 1.3.8.7, 1.3.8.8, 1.3.99.-, 1.3.99.3
   Dodecanoyl-CoA (n-C12:0CoA) + FAD <-> Trans-Dodec-2-enoyl-CoA + FADH2  (cytosol)
   Genes: k141_204_97 or k141_766_113

25. 3-hydroxyacyl-CoA dehydrogenase (3-oxododecanoyl-CoA), EC 1.1.1.211, 1.1.1.35
   (S)-3-Hydroxydodecanoyl-CoA + NAD+ -> 3-Oxododecanoyl-CoA + H+ + NADH  (cytosol)
   Genes: k141_716_80 or k141_745_87

26. Acetyl-CoA C-acyltransferase (dodecanoyl-CoA) (r), EC 2.3.1.16, 2.3.1.9
   Acetyl-CoA + Dodecanoyl-CoA (n-C12:0CoA) <-> 3-Oxotetradecanoyl-CoA + CoA  (cytosol)
   Genes: k141_212_186 or k141_372_1 or k141_716_79 or k141_745_88

27. 3-ketoacyl-CoA thiolase
   3-Oxotetradecanoyl-CoA + CoA -> Acetyl-CoA + Dodecanoyl-CoA (n-C12:0CoA)  (cytosol)
   Genes: k141_1164_174 or k141_716_79 or k141_745_88

28. Acetyl-CoA C-acyltransferase (tetradecanoyl-CoA) (r), EC 2.3.1.155, 2.3.1.16, 2.3.1.9
   Acetyl-CoA + Tetradecanoyl-CoA (n-C14:0CoA) <-> 3-Oxohexadecanoyl-CoA + CoA  (cytosol)
   Genes: k141_212_186 or k141_372_1 or k141_716_79 or k141_745_88

29. 3-ketoacyl-CoA thiolase
   3-Oxohexadecanoyl-CoA + CoA -> Acetyl-CoA + Tetradecanoyl-CoA (n-C14:0CoA)  (cytosol)
   Genes: k141_1164_174 or k141_716_79 or k141_745_88

30. Acetyl-CoA acyltransferase (hexadecanoyl-CoA), (r)
   3-Oxooctadecanoyl-CoA + CoA <-> Acetyl-CoA + Palmitoyl-CoA (n-C16:0CoA)  (cytosol)
   Genes: k141_1164_174 or k141_212_186 or k141_372_1 or k141_716_79 or k141_745_88

31. Acetyl-CoA carboxylase, EC 6.4.1.2
   Acetyl-CoA + ATP + Bicarbonate -> ADP + H+ + Malonyl CoA + Phosphate  (cytosol)
   Genes: k141_1079_274 or k141_1079_275 or k141_1122_45 or k141_446_3 or k141_745_63 or (k141_1079_274 and k141_1079_275) or (k141_1079_274 and k141_1170_1) or (k141_1079_275 and k141_1122_45) or (k141_1079_275 and k141_1170_1) or (k141_1079_275 and k141_745_63) or (k141_1122_45 and k141_1170_1) or (k141_1170_1 and k141_446_3) or (k141_1170_1 and k141_745_63) or (k141_1079_274 and k141_1079_275 and k141_1122_45 and k141_745_63) or (k141_1079_274 and k141_1079_275 and k141_1122_45 and k141_1339_3 and k141_745_63)

32. Malonyl-CoA-ACP transacylase, EC 2.3.1.-, 2.3.1.0, 2.3.1.39, 2.3.1.85, 2.3.1.86
   Acyl carrier protein + Malonyl CoA <-> CoA + Malonyl-[acyl-carrier protein]  (cytosol)
   Genes: k141_138_4 or k141_262_1 or k141_499_61 or (k141_262_1 and k141_499_59) or (k141_499_59 and k141_499_61)

33. Acetyl-CoA:oxalate CoA-transferase
   Acetyl-CoA + Oxalate <-> Acetate + Oxalyl-CoA  (cytosol)
   Genes: k141_745_104

34. Acetyl-CoA C-acyltransferase (3-oxovaleryl-CoA)
   Acetyl-CoA + Propanoyl-CoA <-> 3-Ocopentanoyl-CoA + CoA  (cytosol)
   Genes: k141_1164_174 or k141_212_186 or k141_372_1 or k141_716_79

35. 3-hydroxyacyl-CoA dehydrogenase (3-hydroxyacyl-CoA dehydrogenase (3-oxovaleryl-CoA))
   3-Ocopentanoyl-CoA + H+ + NADH <-> 3-Hydroxypentoyl-CoA + NAD+  (cytosol)
   Genes: k141_37_9 or k141_716_80

36. 3-hydroxyacyl-CoA dehydratase (3-hydroxypentanoyl-CoA)
   3-Hydroxypentoyl-CoA <-> H2O + Pent-2-enoyl-CoA  (cytosol)
   Genes: k141_204_100 or k141_37_7 or k141_37_8 or k141_613_1 or k141_716_80

37. 3-hydroxyacyl-CoA dehydrogenase (3-oxohexadecanoyl-CoA), EC 1.1.1.211, 1.1.1.35
   3-Oxohexadecanoyl-CoA + H+ + NADH <-> (S)-3-Hydroxyhexadecanoyl-CoA + NAD+  (cytosol)
   Genes: k141_37_9 or k141_716_80 or k141_745_87

38. 3-hydroxyacyl-CoA dehydrogenase (3-oxohexadecanoyl-CoA), EC 1.1.1.211, 1.1.1.35
   (S)-3-Hydroxyhexadecanoyl-CoA + NAD+ -> 3-Oxohexadecanoyl-CoA + H+ + NADH  (cytosol)
   Genes: k141_716_80 or k141_745_87

39. 3-hydroxyacyl-CoA dehydrogenase (3-oxotetradecanoyl-CoA), EC 1.1.1.211, 1.1.1.35
   3-Oxotetradecanoyl-CoA + H+ + NADH <-> (S)-3-Hydroxytetradecanoyl-CoA + NAD+  (cytosol)
   Genes: k141_37_9 or k141_716_80 or k141_745_87

40. 3-hydroxyacyl-CoA dehydrogenase (3-oxotetradecanoyl-CoA), EC 1.1.1.211, 1.1.1.35
   (S)-3-Hydroxytetradecanoyl-CoA + NAD+ -> 3-Oxotetradecanoyl-CoA + H+ + NADH  (cytosol)
   Genes: k141_716_80 or k141_745_87

41. Acyl-CoA dehydrogenase (octanoyl-CoA), EC 1.3.3.6, 1.3.8.7, 1.3.8.8, 1.3.99.-, 1.3.99.3
   FAD + Octanoyl-CoA (n-C8:0CoA) <-> FADH2 + Trans-Oct-2-enoyl-CoA  (cytosol)
   Genes: k141_204_97 or k141_766_113

42. 3-hydroxyacyl-CoA dehydratase (3-hydroxyoctanoyl-CoA), EC 4.2.1.17, 4.2.1.74
   (S)-3-Hydroxyoctanoyl-CoA <-> H2O + Trans-Oct-2-enoyl-CoA  (cytosol)
   Genes: k141_204_100 or k141_37_7 or k141_37_8 or k141_37_9 or k141_613_1 or k141_716_80 or k141_745_87

43. 3-hydroxyacyl-CoA dehydrogenase (3-oxodecanoyl-CoA), EC 1.1.1.211, 1.1.1.35
   3-Oxodecanoyl-CoA + H+ + NADH <-> (S)-3-Hydroxydecanoyl-CoA + NAD+  (cytosol)
   Genes: k141_37_9 or k141_716_80 or k141_745_87

44. 3-hydroxyacyl-CoA dehydratase (3-hydroxydecanoyl-CoA), EC 4.2.1.17, 4.2.1.74
   (S)-3-Hydroxydecanoyl-CoA <-> Trans-Dec-2-enoyl-CoA + H2O  (cytosol)
   Genes: k141_204_100 or k141_37_7 or k141_37_8 or k141_37_9 or k141_613_1 or k141_716_80 or k141_745_87

45. Acyl-CoA dehydrogenase (decanoyl-CoA), EC 1.3.99.3
   Decanoyl-CoA (n-C10:0CoA) + FAD <-> Trans-Dec-2-enoyl-CoA + FADH2  (cytosol)
   Genes: k141_204_97 or k141_766_113

46. 3-hydroxyacyl-CoA dehydrogenase (3-oxodecanoyl-CoA), EC 1.1.1.211, 1.1.1.35
   (S)-3-Hydroxydecanoyl-CoA + NAD+ -> 3-Oxodecanoyl-CoA + H+ + NADH  (cytosol)
   Genes: k141_716_80 or k141_745_87

47. Acyl-CoA dehydrogenase (hexanoyl-CoA), EC 1.3.99.3
   FAD + Hexanoyl-CoA (n-C6:0CoA) <-> FADH2 + Trans-Hex-2-enoyl-CoA  (cytosol)
   Genes: k141_204_97 or k141_766_113

48. 3-hydroxyacyl-CoA dehydratase (3-hydroxyhexanoyl-CoA), EC 4.2.1.17, 4.2.1.74
   (S)-3-Hydroxyhexanoyl-CoA <-> H2O + Trans-Hex-2-enoyl-CoA  (cytosol)
   Genes: k141_204_100 or k141_37_7 or k141_37_8 or k141_37_9 or k141_613_1 or k141_716_80 or k141_745_87

49. 3-hydroxyacyl-CoA dehydrogenase (3-oxooctanoyl-CoA), EC 1.1.1.211, 1.1.1.35
   3-Oxooctanoyl-CoA + H+ + NADH <-> (S)-3-Hydroxyoctanoyl-CoA + NAD+  (cytosol)
   Genes: k141_37_9 or k141_716_80 or k141_745_87

50. 3-hydroxyacyl-CoA dehydrogenase (3-oxooctanoyl-CoA), EC 1.1.1.211, 1.1.1.35
   (S)-3-Hydroxyoctanoyl-CoA + NAD+ -> 3-Oxooctanoyl-CoA + H+ + NADH  (cytosol)
   Genes: k141_716_80 or k141_745_87

51. Acyl-CoA dehydrogenase (butanoyl-CoA), EC 1.3.3.6, 1.3.8.1, 1.3.8.7, 1.3.99.-, 1.3.99.3
   Butanoyl-CoA + FAD -> Crotonoyl-CoA + FADH2  (cytosol)
   Genes: k141_204_97 or k141_766_113

52. 3-hydroxyacyl-CoA dehydrogenase (3-oxohexanoyl-CoA), EC 1.1.1.211, 1.1.1.35
   3-Oxohexanoyl-CoA + H+ + NADH <-> (S)-3-Hydroxyhexanoyl-CoA + NAD+  (cytosol)
   Genes: k141_37_9 or k141_716_80 or k141_745_87

53. 3-hydroxyacyl-CoA dehydrogenase (3-oxohexanoyl-CoA), EC 1.1.1.211, 1.1.1.35
   (S)-3-Hydroxyhexanoyl-CoA + NAD+ -> 3-Oxohexanoyl-CoA + H+ + NADH  (cytosol)
   Genes: k141_716_80 or k141_745_87

54. 3-hydroxyacyl-CoA dehydrogenase (acetoacetyl-CoA), EC 1.1.1.35
   (S)-3-Hydroxybutanoyl-CoA + NAD+ -> Acetoacetyl-CoA + H+ + NADH  (cytosol)
   Genes: k141_37_9 or k141_716_80 or k141_745_87

55. 3-ketoacyl-CoA thiolase, EC 2.3.1.9
   Acetoacetyl-CoA + CoA -> 2 Acetyl-CoA  (cytosol)
   Genes: k141_1164_174 or k141_716_79 or k141_745_88

56. 3-hydroxyacyl-CoA dehydrogenase (3-oxooctadecanoyl-CoA), peroxisomal, EC 1.1.1.35
   3-Oxooctadecanoyl-CoA + H+ + NADH <-> (S)-3-Hydroxyoctadecanoyl-CoA + NAD+  (cytosol)
   Genes: k141_37_9 or k141_716_80 or k141_745_87

57. 3-hydroxyacyl-CoA dehydrogenase (3-oxooctadecanoyl-CoA), EC 1.1.1.35
   (S)-3-Hydroxyoctadecanoyl-CoA + NAD+ -> 3-Oxooctadecanoyl-CoA + H+ + NADH  (cytosol)
   Genes: k141_37_7 or k141_716_80 or k141_745_87

Subsystem: Membrane Lipid Metabolism